Alanine, aspartate and glutamate metabolism in Corynebacterium pseudotuberculosis
Subsystem of 1719.86 (emmamglass/PATHGENN), a genome-scale metabolic model of Corynebacterium pseudotuberculosis. It holds 17 reactions and 20 genes.
The model file names no subsystems; reactions are grouped by the subsystem or pathway that their identifiers have in BiGG, VMH, KEGG or MetaCyc, so a group may be only a fragment of its pathway.
Gene identifiers with a prefix, such as cpp:CpP54B96_1964, appear to be sequence matches in KEGG and can belong to other species.

- 4-Oxobutanoate + H2O + NADP <=> NADPH + Succinate + 2 H+ in the cytosol. Succinate-Semialdehyde Dehydrogenase (Nad(P)+) (EC 1.2.1.16, 1.2.1.79), encoded by cpp:CpP54B96_1964 or cpl:Cp3995_0650 or cpse:CPTA_00327.
- H2O + NAD + 4-Oxobutanoate <=> NADH + Succinate + 2 H+ in the cytosol. Succinate-semialdehyde dehydrogenase (EC 1.2.1.16, 1.2.1.24), encoded by cpp:CpP54B96_1964 or cpl:Cp3995_0650 or cpse:CPTA_00327.
- 2-Oxosuccinamate + H2O <=> NH3 + Oxaloacetate in the cytosol. 2-Oxosuccinamate amidohydrolase (EC 3.5.1.-, 3.5.1.3), encoded by mete:tca_01749 or hgn:E6W36_08880.
- 2-Oxoglutaramate + H2O <=> NH3 + 2-Oxoglutarate in the cytosol. 2-Oxoglutaramate amidohydrolase (EC 3.5.1.-, 3.5.1.111, 3.5.1.3), encoded by mete:tca_01749 or hgn:E6W36_08880.
- H2O + NADP + L-Glutamate <=> NADPH + NH3 + 2-Oxoglutarate + H+ in the cytosol. Glutamate Dehydrogenase 2 (EC 1.4.1.3, 1.4.1.4), encoded by cpl:Cp3995_1377 or tna:CTN_0818.
- 2-Oxoglutarate + L-Alanine <=> Pyruvate + L-Glutamate in the cytosol. ALT (EC 2.6.1.2), encoded by cpl:Cp3995_1978.
- H2O + NAD + L-Alanine <=> NADH + NH3 + Pyruvate + H+ in the cytosol. L-Alanine:NAD+ oxidoreductase (deaminating) (EC 1.4.1.1), encoded by cpl:Cp3995_1376.
- L-Glutamine + D-fructose-6-phosphate <=> D-Glucosamine phosphate + L-Glutamate in the cytosol. Glucosamine--Fructose-6-Phosphate Aminotransferase (Isomerizing) (EC 2.6.1.16), encoded by cpl:Cp3995_1550.
- ATP + NH3 + L-Glutamate => ADP + Phosphate + L-Glutamine + H+ in the cytosol. Glutamate-Ammonia Ligase (EC 6.3.1.2), encoded by cod:Cp106_1428 or cpse:CPTA_02076.
- H2O + L-Glutamine => NH3 + L-Glutamate in the cytosol. GLUN (EC 3.5.1.2, 3.5.1.38, 6.3.5.4), encoded by cpl:Cp3995_1153 or haxi:HAALTHF_04080n or cpl:Cp3995_1154.
- NADP + 2 L-Glutamate <=> NADPH + 2-Oxoglutarate + L-Glutamine + H+ in the cytosol. GOGAT (EC 1.4.1.13), encoded by tna:CTN_0818.
- H2O + ATP + L-Aspartate + L-Glutamine => PPi + AMP + L-Glutamate + 2 H+ + L-Asparagine in the cytosol. AS (EC 6.3.5.4), encoded by cpl:Cp3995_1466.
- 1-Pyrroline-5-carboxylate + 2 H2O + NAD <=> NADH + L-Glutamate + H+ in the cytosol. (S)-1-Pyrroline-5-Carboxylate:Nad+ Oxidoreductase (EC 1.5.1.12), no gene assigned.
- L-Asparagine + H2O => NH3 + L-Aspartate in the cytosol. ASNN (EC 3.5.1.1, 3.5.1.38), encoded by cpl:Cp3995_0371.
- L-Aspartate <=> NH3 + Fumarate in the cytosol. L-Aspartate ammonia-lyase (EC 3.5.1.38, 4.3.1.1), encoded by cpl:Cp3995_1066.
- L-Argininosuccinate <=> L-Arginine + Fumarate in the cytosol. 2-(Nomega-L-arginino)succinate arginine-lyase (fumarate-forming) (EC 4.3.2.1), encoded by cpl:Cp3995_0973.
- ATP + L-Aspartate + Citrulline => PPi + AMP + 2 H+ + L-Argininosuccinate in the cytosol. ARGSS (EC 6.3.4.5), encoded by cpl:Cp3995_0972.

Genes: cpp:CpP54B96_1964, cpl:Cp3995_0650, cpse:CPTA_00327, cpl:Cp3995_0371, cpl:Cp3995_1153, haxi:HAALTHF_04080n, cpl:Cp3995_1154, cpl:Cp3995_1377, tna:CTN_0818, cpl:Cp3995_0973, mete:tca_01749, hgn:E6W36_08880, cpl:Cp3995_1376, cpl:Cp3995_1978, cpl:Cp3995_1550, cod:Cp106_1428, cpse:CPTA_02076, cpl:Cp3995_1466, cpl:Cp3995_1066, cpl:Cp3995_0972